One subsystem of P3_C8 (Mvgnu/glyclact), a genome-scale metabolic model of an organism or community that the file does not name: 112 reactions and 88 genes.
The model file names no subsystems; reactions are grouped by the subsystem or pathway that their identifiers have in BiGG, VMH, KEGG or MetaCyc, so a group may be only a fragment of its pathway.

1. 1,3-propanediol dehydrogenase
   3-Hydroxypropanal + H+ + NADPH <-> 1,3-Propanediol + NADP+  (cytosol)
   Genes: BCBOFKEN_00718

2. 2-dehydro-D-gluconate reductase (NADH)
   2-Dehydro-D-gluconate + H+ + NADH -> D-Gluconate + NAD+  (cytosol)
   Genes: BCBOFKEN_02377

3. 2-dehydro-D-gluconate reductase (NADPH), EC 1.1.1.215
   2-Dehydro-D-gluconate + H+ + NADPH -> D-Gluconate + NADP+  (cytosol)
   Genes: BCBOFKEN_02377

4. 2-Inosose dehydratase, EC 4.2.1.44
   2-Inosose -> D-2,3-Diketo 4-deoxy-epi-inositol + H2O  (cytosol)
   Genes: BCBOFKEN_04546

5. Alpha-amylase
   1,4-alpha-D-glucan -> Maltohexaose  (cytosol)
   Genes: BCBOFKEN_01817

6. Amylomaltase (maltohexaose), EC 2.4.1.25
   Maltose + Maltohexaose -> D-Glucose + Maltoheptaose  (cytosol)

7. Maltodextrin glucosidase (maltoheptaose), EC 3.2.1.20
   H2O + Maltoheptaose -> D-Glucose + Maltohexaose  (cytosol)
   Genes: BCBOFKEN_00363

8. Maltodextrin glucosidase (maltohexaose), EC 3.2.1.20
   H2O + Maltohexaose -> D-Glucose + Maltopentaose  (cytosol)
   Genes: BCBOFKEN_00363

9. Maltodextrin glucosidase (maltopentaose), EC 3.2.1.20, 3.2.1.74
   H2O + Maltopentaose -> D-Glucose + Maltotetraose  (cytosol)
   Genes: BCBOFKEN_00363

10. Maltodextrin glucosidase (maltotetraose)
   H2O + Maltotetraose -> D-Glucose + Maltotriose  (cytosol)
   Genes: BCBOFKEN_00363 or BCBOFKEN_03689

11. Maltodextrin glucosidase (maltotriose), EC 3.2.1.20
   H2O + Maltotriose -> D-Glucose + Maltose  (cytosol)
   Genes: BCBOFKEN_00363 or BCBOFKEN_03689

12. Alpha-amylase (periplasm)
   1,4-alpha-D-glucan -> Maltohexaose  (periplasm)
   Genes: BCBOFKEN_03689

13. Arbutin 6-phosphate glucohydrolase, EC 3.2.1.86
   Arbutin 6-phosphate + H2O -> D-Glucose 6-phosphate + Hydroquinone  (cytosol)
   Genes: BCBOFKEN_02658

14. Phosphoglucomutase, EC 5.4.2.2, 5.4.2.5, 5.4.2.8
   D-Glucose 1-phosphate <-> D-Glucose 6-phosphate  (cytosol)
   Genes: BCBOFKEN_05085

15. Acetyl-CoA:acetoacetyl-CoA transferase, EC 2.8.3.8, 2.8.3.9
   Acetoacetate + Acetyl-CoA -> Acetoacetyl-CoA + Acetate  (cytosol)
   Genes: BCBOFKEN_02252 or (BCBOFKEN_02251 and BCBOFKEN_02252)

16. N-acetylmuramate 6-phosphate hydrolase, EC 4.2.1.126
   N-acetylmuramate 6-phosphate + H2O -> N-Acetyl-D-glucosamine 6-phosphate + D-Lactate  (cytosol)
   Genes: BCBOFKEN_04412

17. N-acetylglucosamine-6-phosphate deacetylase, EC 3.5.1.25
   N-Acetyl-D-glucosamine 6-phosphate + H2O -> Acetate + D-Glucosamine 6-phosphate  (cytosol)
   Genes: BCBOFKEN_00320

18. Glucosamine-6-phosphate deaminase, EC 3.5.99.6
   D-Glucosamine 6-phosphate + H2O -> D-Fructose 6-phosphate + Ammonium  (cytosol)
   Genes: BCBOFKEN_00321

19. D-fructose 6-phosphate phosphatase
   D-Fructose 6-phosphate + H2O -> D-Fructose + Phosphate  (cytosol)
   Genes: BCBOFKEN_00323 or BCBOFKEN_00404 or BCBOFKEN_03194

20. Hexokinase (D-fructose:ATP), EC 2.7.1.1, 2.7.1.4
   ATP + D-Fructose -> ADP + D-Fructose 6-phosphate + H+  (cytosol)

21. Mannitol-1-phosphate 5-dehydrogenase, EC 1.1.1.17
   D-Mannitol 1-phosphate + NAD+ <-> D-Fructose 6-phosphate + H+ + NADH  (cytosol)

22. Mannose-6-phosphate isomerase, EC 5.3.1.8
   D-Mannose 6-phosphate <-> D-Fructose 6-phosphate  (cytosol)
   Genes: BCBOFKEN_00103 or BCBOFKEN_01145

23. Sorbitol-6-phosphate dehydrogenase, EC 1.1.1.140
   NAD+ + D-Sorbitol 6-phosphate <-> D-Fructose 6-phosphate + H+ + NADH  (cytosol)

24. N-acetylmannosamine 6-phosphate epimerase, EC 5.1.3.9
   N-Acetyl-D-mannosamine 6-phosphate <-> N-Acetyl-D-glucosamine 6-phosphate  (cytosol)

25. Adenosine hydrolase, EC 3.2.2.1, 3.2.2.7, 3.2.2.8
   Adenosine + H2O -> Adenine + D-Ribose  (cytosol)
   Genes: BCBOFKEN_02170 or BCBOFKEN_02572 or BCBOFKEN_03032 or BCBOFKEN_04337

26. Ribokinase, EC 2.7.1.15
   ATP + D-Ribose -> ADP + H+ + Alpha-D-Ribose 5-phosphate  (cytosol)
   Genes: BCBOFKEN_03360

27. Phosphopentomutase, EC 5.4.2.2, 5.4.2.7
   Alpha-D-Ribose 1-phosphate <-> Alpha-D-Ribose 5-phosphate  (cytosol)
   Genes: BCBOFKEN_00286

28. Ribose 5-phosphate phosphatase
   H2O + Alpha-D-Ribose 5-phosphate -> Phosphate + D-Ribose  (cytosol)
   Genes: BCBOFKEN_00036 or BCBOFKEN_00323 or BCBOFKEN_03194

29. Alcohol dehydrogenase (glycerol), EC 1.1.1.21, 1.1.1.72
   D-Glyceraldehyde + H+ + NADH <-> Glycerol + NAD+  (cytosol)
   Genes: BCBOFKEN_02278 or BCBOFKEN_04449 or BCBOFKEN_05341

30. Glycerol kinase, EC 2.7.1.30
   ATP + Glycerol -> ADP + Glycerol 3-phosphate + H+  (cytosol)
   Genes: BCBOFKEN_03795

31. Glycerol-3-phosphatase, EC 3.1.3.2, 3.1.3.21
   Glycerol 3-phosphate + H2O -> Glycerol + Phosphate  (cytosol)
   Genes: BCBOFKEN_00036 or BCBOFKEN_00323

32. Aldehyde dehydrogenase (phenylacetaldehyde, NAD), EC 1.2.1.39, 1.2.1.5
   H2O + NAD+ + Phenylacetaldehyde <-> 2 H+ + NADH + Phenylacetic acid  (cytosol)
   Genes: BCBOFKEN_02257

33. Aldehyde dehydrogenase (propanal, NADP)
   H2O + NADP+ + Propanal -> 2 H+ + NADPH + Propionate (n-C3:0)  (cytosol)
   Genes: BCBOFKEN_00718

34. Acetate-CoA ligase (ADP-forming), EC 6.2.1.13
   ATP + CoA + Propionate (n-C3:0) -> ADP + Phosphate + Propanoyl-CoA  (cytosol)
   Genes: BCBOFKEN_02011

35. 2-methylcitrate synthase, EC 2.3.3.5
   H2O + Oxaloacetate + Propanoyl-CoA -> 2-Methylcitrate + CoA + H+  (cytosol)
   Genes: BCBOFKEN_02214

36. 2-methylcitrate dehydratase, EC 4.2.1.79
   2-Methylcitrate -> Cis-2-Methylaconitate + H2O  (cytosol)

37. 2-methylisocitrate dehydratase, EC 4.2.1.99
   Cis-2-Methylaconitate + H2O <-> Methylisocitrate  (cytosol)

38. Methylisocitrate lyase, EC 4.1.3.30
   Methylisocitrate <-> Pyruvate + Succinate  (cytosol)
   Genes: BCBOFKEN_02212 or BCBOFKEN_03718

39. 2-dehydro-3-deoxy-6-phosphogalactonate aldolase, EC 4.1.2.21, 4.1.2.55
   2-Dehydro-3-deoxy-D-galactonate 6-phosphate <-> Glyceraldehyde 3-phosphate + Pyruvate  (cytosol)

40. Tagatose-bisphosphate aldolase, EC 4.1.2.40
   D-Tagatose 1,6-biphosphate <-> Dihydroxyacetone phosphate + Glyceraldehyde 3-phosphate  (cytosol)
   Genes: BCBOFKEN_04545

41. Alkaline phosphatase, EC 3.1.3.1, 3.1.3.2
   Dihydroxyacetone phosphate + H2O -> Dihydroxyacetone + Phosphate  (cytosol)
   Genes: BCBOFKEN_00026 or BCBOFKEN_00775 or BCBOFKEN_01345

42. Dihydroxyacetone phosphotransferase, EC 2.7.1.121
   Dihydroxyacetone + Phosphoenolpyruvate -> Dihydroxyacetone phosphate + Pyruvate  (cytosol)
   Genes: BCBOFKEN_03855 or (BCBOFKEN_02598 and BCBOFKEN_03857)

43. L-fuculose 1-phosphate aldolase, EC 4.1.2.17
   L-Fuculose 1-phosphate <-> Dihydroxyacetone phosphate + L-Lactaldehyde  (cytosol)
   Genes: BCBOFKEN_03632

44. Lactaldehyde dehydrogenase, EC 1.2.1.22
   H2O + L-Lactaldehyde + NAD+ -> 2 H+ + L-Lactate + NADH  (cytosol)
   Genes: BCBOFKEN_02257 or BCBOFKEN_04334 or BCBOFKEN_04534 or BCBOFKEN_04918

45. Lacaldehyde reductase (S-propane-1,2-diol forming), EC 1.1.1.77
   H+ + L-Lactaldehyde + NADH <-> (S)-Propane-1,2-diol + NAD+  (cytosol)
   Genes: BCBOFKEN_02322

46. Propanoyl-CoA: succinate CoA-transferase, EC 2.8.3.1
   Propanoyl-CoA + Succinate -> Propionate (n-C3:0) + Succinyl-CoA  (cytosol)
   Genes: BCBOFKEN_00938

47. Propionate kinase, EC 2.7.2.15
   ADP + Propanoyl phosphate <-> ATP + Propionate (n-C3:0)  (cytosol)
   Genes: BCBOFKEN_03991

48. Methylmalonyl-CoA mutase, EC 5.4.99.2
   Succinyl-CoA -> (R)-Methylmalonyl-CoA  (cytosol)

49. Methylmalonyl-CoA epimerase, EC 5.1.99.1
   (R)-Methylmalonyl-CoA <-> (S)-Methylmalonyl-CoA  (cytosol)
   Genes: BCBOFKEN_00898

50. Methylmalonyl-CoA decarboxylase, EC 4.1.1.41, 4.1.1.9
   H+ + (S)-Methylmalonyl-CoA -> CO2 + Propanoyl-CoA  (cytosol)

51. Propanoyl-CoA:NADP+ 2-oxidoreductase, EC 1.3.1.-, 1.3.1.84
   NADP+ + Propanoyl-CoA <-> H+ + NADPH + Propenoyl-CoA  (cytosol)
   Genes: BCBOFKEN_04449

52. Phosphate acetyltransferase, EC 2.3.1.222, 2.3.1.8
   Phosphate + Propanoyl-CoA -> CoA + Propanoyl phosphate  (cytosol)
   Genes: BCBOFKEN_03185

53. Aldehyde dehydrogenase (butanal, NAD)
   Butanal + H2O + NAD+ -> Butyrate (n-C4:0) + 2 H+ + NADH  (cytosol)
   Genes: BCBOFKEN_04334 or BCBOFKEN_04534

54. Acetyl-CoA:butyrate-CoA transferase, EC 2.8.3.8
   Acetyl-CoA + Butyrate (n-C4:0) -> Acetate + Butanoyl-CoA  (cytosol)
   Genes: BCBOFKEN_02252 or (BCBOFKEN_02251 and BCBOFKEN_02252)

55. Allantoate amidohydrolase, EC 3.5.3.9
   Allantoate + 2 H2O + 2 H+ -> CO2 + 2 Ammonium + (-)-Ureidoglycolate  (cytosol)
   Genes: BCBOFKEN_04190

56. Ureidoglycolate dehydrogenase, EC 1.1.1.154, 1.1.1.350
   NAD+ + (-)-Ureidoglycolate -> H+ + NADH + Oxalureate  (cytosol)

57. Arginine deiminase, EC 3.5.3.6
   L-Arginine + H2O -> L-Citrulline + Ammonium  (cytosol)
   Genes: BCBOFKEN_03606

58. 6-phospho-beta-glucosidase
   6-Phospho-beta-D-glucosyl-(1,4)-D-glucose + H2O -> D-Glucose 6-phosphate + D-Glucose  (cytosol)
   Genes: BCBOFKEN_02658

59. 3,5-cyclic-nucleotide phosphodiesterase
   Cyclic diguanosine monophosphate + H2O -> 5-Phosphoguanylyl(3->5)guanosine + H+  (cytosol)
   Genes: BCBOFKEN_00836 or BCBOFKEN_00854 or BCBOFKEN_03101 or BCBOFKEN_03149 or BCBOFKEN_03210 or BCBOFKEN_03728

60. Cytidine hydrolase, EC 3.2.2.3, 3.2.2.8
   Cytidine + H2O -> Cytosine + D-Ribose  (cytosol)
   Genes: BCBOFKEN_02572 or BCBOFKEN_02816 or BCBOFKEN_03032

61. 2-Deoxy-5-Keto-D-gluconate kinase, EC 2.7.1.92
   ATP + 2-Deoxy-5-keto-D-gluconic acid -> ADP + 2-Deoxy-5-keto-D-gluconic acid 6-phosphate + H+  (cytosol)

62. 2-Deoxy-5-keto-D-gluconate 6-phosphate aldolase, EC 4.1.2.29
   2-Deoxy-5-keto-D-gluconic acid 6-phosphate -> Dihydroxyacetone phosphate + Malonate semialdehyde  (cytosol)

63. Diacetylchitobiose-6-phosphate hydrolase
   Diacetylchitobiose-6-phosphate + H2O -> N-Acetyl-D-glucosamine 6-phosphate + N-Acetyl-D-glucosamine  (cytosol)
   Genes: BCBOFKEN_02657

64. 2-dehydro-3-deoxygluconokinase, EC 2.7.1.178, 2.7.1.45
   2-Dehydro-3-deoxy-D-gluconate + ATP -> 2-Dehydro-3-deoxy-D-gluconate 6-phosphate + ADP + H+  (cytosol)
   Genes: BCBOFKEN_05726

65. 2,4-dihydroxyhept-2-ene-1,7-dioic acid aldolase, EC 4.1.2.52
   2,4-Dihydroxyhept-2-enedioate -> Pyruvate + Succinic semialdehyde  (cytosol)

66. 2,5-diketo-D-gluconate reductase
   2,5-diketo-D-gluconate + H+ + NADPH -> 2-Dehydro-L-gulonate + NADP+  (cytosol)

67. 2-Dehydro-L-gulonate reductase to gluconate (NADH)
   2-Dehydro-L-gulonate + H+ + NADH -> D-Gluconate + NAD+  (cytosol)
   Genes: BCBOFKEN_02377

68. 2-Dehydro-L-gulonate reductase to gluconate (NADPH)
   2-Dehydro-L-gulonate + H+ + NADPH -> D-Gluconate + NADP+  (cytosol)
   Genes: BCBOFKEN_02377

69. 2-dehydro-L-gulonate reductase (NADH)
   2-Dehydro-L-gulonate + H+ + NADH -> L-Idonate + NAD+  (cytosol)
   Genes: BCBOFKEN_02377

70. L-idonate 5-dehydrogenase, EC 1.1.1.264, 1.1.1.366
   5-Dehydro-D-gluconate + H+ + NADH <-> L-Idonate + NAD+  (cytosol)

71. 2-dehydro-L-gulonate reductase (NADPH)
   2-Dehydro-L-gulonate + H+ + NADPH -> L-Idonate + NADP+  (cytosol)
   Genes: BCBOFKEN_02377

72. 2,5-diketo-D-gluconate reductase (NADH)
   2,5-diketo-D-gluconate + H+ + NADH -> 5-Dehydro-D-gluconate + NAD+  (cytosol)
   Genes: BCBOFKEN_02377

73. 5-dehydro-D-gluconate reductase, EC 1.1.1.69
   5-Dehydro-D-gluconate + H+ + NADPH -> D-Gluconate + NADP+  (cytosol)

74. 2,5-diketo-D-gluconate reductase (NADPH), EC 1.1.1.215
   2,5-diketo-D-gluconate + H+ + NADPH -> 5-Dehydro-D-gluconate + NADP+  (cytosol)
   Genes: BCBOFKEN_02377

75. Deoxyribokinase, EC 2.7.1.15
   ATP + Deoxyribose -> 2-Deoxy-D-ribose 5-phosphate + ADP + H+  (cytosol)
   Genes: BCBOFKEN_03360

76. Deoxyribose-phosphate aldolase, EC 4.1.2.4
   2-Deoxy-D-ribose 5-phosphate -> Acetaldehyde + Glyceraldehyde 3-phosphate  (cytosol)
   Genes: BCBOFKEN_00914

77. Aldehyde dehydrogenase (acetaldehyde, NAD), EC 1.2.1.3, 1.2.1.5
   Acetaldehyde + H2O + NAD+ -> Acetate + 2 H+ + NADH  (cytosol)
   Genes: BCBOFKEN_02257 or BCBOFKEN_04334 or BCBOFKEN_04534 or BCBOFKEN_04918

78. Aldehyde dehydrogenase (acetaldehyde, NADP), EC 1.2.1.-, 1.2.1.4, 1.2.1.5
   Acetaldehyde + H2O + NADP+ -> Acetate + 2 H+ + NADPH  (cytosol)
   Genes: BCBOFKEN_00718 or BCBOFKEN_02920 or BCBOFKEN_04476

79. Phosphopentomutase 2 (deoxyribose), EC 5.4.2.7
   2-Deoxy-D-ribose 1-phosphate <-> 2-Deoxy-D-ribose 5-phosphate  (cytosol)
   Genes: BCBOFKEN_00286

80. D-fructose 1-phosphate phosphatase
   D-Fructose 1-phosphate + H2O -> D-Fructose + Phosphate  (cytosol)
   Genes: BCBOFKEN_00323 or BCBOFKEN_03194

81. Beta-fructofuranosidase, EC 3.2.1.26
   H2O + Sucrose 6-phosphate -> D-Fructose + D-Glucose 6-phosphate  (cytosol)

82. Fructose-1-phosphate kinase, EC 2.7.1.56
   ATP + D-Fructose 1-phosphate -> ADP + D-Fructose 1,6-bisphosphate + H+  (cytosol)
   Genes: BCBOFKEN_00720

83. Galactonate dehydratase, EC 4.2.1.140, 4.2.1.6
   D-Galactonate -> 2-Dehydro-3-deoxy-D-galactonate + H2O  (cytosol)

84. 2-dehydro-3-deoxygalactonokinase, EC 2.7.1.178, 2.7.1.58
   2-Dehydro-3-deoxy-D-galactonate + ATP -> 2-Dehydro-3-deoxy-D-galactonate 6-phosphate + ADP + H+  (cytosol)

85. Galactitol-1-phosphate dehydrogenase, EC 1.1.1.251
   Galactitol 1-phosphate + NAD+ <-> H+ + NADH + D-Tagatose 6-phosphate  (cytosol)
   Genes: BCBOFKEN_01966

86. Phosphofructokinase, EC 2.7.1.11, 2.7.1.144, 2.7.1.56
   ATP + D-Tagatose 6-phosphate -> ADP + H+ + D-Tagatose 1,6-biphosphate  (cytosol)
   Genes: BCBOFKEN_04030

87. Hydroxypyruvate isomerase, EC 5.3.1.22
   Hydroxypyruvate <-> 2-Hydroxy-3-oxopropanoate  (cytosol)

88. Tartronate semialdehyde reductase, EC 1.1.1.60
   2-Hydroxy-3-oxopropanoate + H+ + NADH <-> (R)-Glycerate + NAD+  (cytosol)
   Genes: BCBOFKEN_02210

89. Hydroxypyruvate reductase (NADH), EC 1.1.1.26, 1.1.1.29, 1.1.1.81
   H+ + Hydroxypyruvate + NADH -> (R)-Glycerate + NAD+  (cytosol)
   Genes: BCBOFKEN_02377 or BCBOFKEN_05697

90. Hydroxypyruvate reductase (NADPH), EC 1.1.1.79, 1.1.1.81
   H+ + Hydroxypyruvate + NADPH -> (R)-Glycerate + NADP+  (cytosol)
   Genes: BCBOFKEN_02377

91. Acetyl-CoA:hexanoate-CoA transferase, EC 2.8.3.8
   Acetyl-CoA + Hexanoate (n-C6:0) -> Acetate + Hexanoyl-CoA (n-C6:0CoA)  (cytosol)
   Genes: BCBOFKEN_02252

92. Ketoinositol reductase
   2-Inosose + H+ + NADPH -> Myo-Inositol + NADP+  (cytosol)
   Genes: BCBOFKEN_04550

93. B-galactosidase, EC 3.2.1.108, 3.2.1.23
   H2O + Lactose -> D-Galactose + D-Glucose  (periplasm)

94. 2-Oxobutanoate formate lyase, EC 2.3.1.54
   2-Oxobutanoate + CoA -> Formate + Propanoyl-CoA  (cytosol)
   Genes: BCBOFKEN_03519

95. 2-oxopent-4-enoate hydratase, EC 4.2.1.80
   H2O + 2-Oxopent-4-enoate -> 4-Hydroxy-2-oxopentanoate  (cytosol)

96. 4-hydroxy-2-oxopentanoate aldolase, EC 4.1.2.n4, 4.1.3.39
   4-Hydroxy-2-oxopentanoate -> Acetaldehyde + Pyruvate  (cytosol)

97. Phosphoglycolate phosphatase, EC 3.1.3.18
   2-Phosphoglycolate + H2O -> Glycolate + Phosphate  (cytosol)
   Genes: BCBOFKEN_00167 or BCBOFKEN_02311 or BCBOFKEN_02324 or BCBOFKEN_02607 or BCBOFKEN_05432 or BCBOFKEN_05434

98. Phosphomannomutase, EC 5.4.2.8
   D-Mannose 1-phosphate <-> D-Mannose 6-phosphate  (cytosol)
   Genes: BCBOFKEN_00103 or BCBOFKEN_02393

99. Mannose 6-phosphate phosphatase
   H2O + D-Mannose 6-phosphate -> D-Mannose + Phosphate  (cytosol)
   Genes: BCBOFKEN_00323 or BCBOFKEN_00404 or BCBOFKEN_03194

100. Hexokinase (D-mannose:ATP), EC 2.7.1.1, 2.7.1.7
   ATP + D-Mannose -> ADP + H+ + D-Mannose 6-phosphate  (cytosol)
   Genes: BCBOFKEN_03568

101. Sucrose hydrolyzing enzyme, EC 2.4.1.10, 2.4.1.4, 2.4.1.9, 3.2.1.10, 3.2.1.20, 3.2.1.26, 3.2.1.48
   H2O + Sucrose -> D-Fructose + D-Glucose  (cytosol)
   Genes: BCBOFKEN_00363

102. Trehalose-6-phosphate hydrolase, EC 3.2.1.122, 3.2.1.93
   H2O + Alpha,alpha'-Trehalose 6-phosphate -> D-Glucose 6-phosphate + D-Glucose  (cytosol)
   Genes: BCBOFKEN_00363 or BCBOFKEN_03388 or BCBOFKEN_03689

103. UDPglucose 4-epimerase, EC 5.1.3.2
   UDPglucose <-> UDPgalactose  (cytosol)
   Genes: BCBOFKEN_00688 or BCBOFKEN_01846 or BCBOFKEN_03248 or BCBOFKEN_03522 or BCBOFKEN_05960

104. Uridine hydrolase, EC 3.2.2.3
   H2O + Uridine -> D-Ribose + Uracil  (cytosol)
   Genes: BCBOFKEN_02572 or BCBOFKEN_02816 or BCBOFKEN_03032

105. Acyl-CoA dehydrogenase (pentanoyl-CoA)
   FAD + Pentanoyl-CoA <-> FADH2 + Pent-2-enoyl-CoA  (cytosol)

106. Xylose isomerase, EC 5.3.1.5
   D-Xylose <-> D-Xylulose  (cytosol)

107. Xylulokinase, EC 2.7.1.17
   ATP + D-Xylulose -> ADP + H+ + D-Xylulose 5-phosphate  (cytosol)
   Genes: BCBOFKEN_01721

108. Gamma-glutamyl-gamma aminobutyric acid dehydrogenase, EC 1.2.1.-
   Gamma-glutamyl-gamma-butyraldehyde + H2O + NADP+ <-> Gamma-glutamyl-gamma aminobutyric acid + 2 H+ + NADPH  (cytosol)

109. Gamma-glutamyl-gamma-aminobutyric acid hydrolase, EC 3.5.1.94
   Gamma-glutamyl-gamma aminobutyric acid + H2O -> 4-Aminobutanoate + L-Glutamate  (cytosol)
   Genes: BCBOFKEN_04735

110. Gamma glutamyl putrescine synthase, EC 6.3.1.11
   ATP + L-Glutamate + Putrescine -> ADP + Gamma-glutamyl-putrescine + H+ + Phosphate  (cytosol)

111. Gamma glutamyl putrescine oxidase
   Gamma-glutamyl-putrescine + H2O + O2 -> Gamma-glutamyl-gamma-butyraldehyde + Hydrogen peroxide + Ammonium  (cytosol)

112. Glycine transaminase, EC 2.6.1.4, 2.6.1.44
   L-Glutamate + Glyoxylate -> 2-Oxoglutarate + Glycine  (cytosol)
   Genes: BCBOFKEN_02107

Genes: BCBOFKEN_00718, BCBOFKEN_02377, BCBOFKEN_04546, BCBOFKEN_01817, BCBOFKEN_03689, BCBOFKEN_02658, BCBOFKEN_02252, BCBOFKEN_02251, BCBOFKEN_02011, BCBOFKEN_04412, BCBOFKEN_02170, BCBOFKEN_02572, BCBOFKEN_03032, BCBOFKEN_04337, BCBOFKEN_00320, BCBOFKEN_02278, BCBOFKEN_04449, BCBOFKEN_05341, BCBOFKEN_02257, BCBOFKEN_04334, BCBOFKEN_04534, BCBOFKEN_04918, BCBOFKEN_02920, BCBOFKEN_04476, BCBOFKEN_00026, BCBOFKEN_00775, BCBOFKEN_01345, BCBOFKEN_04190, BCBOFKEN_03606, BCBOFKEN_00836, BCBOFKEN_00854, BCBOFKEN_03101, BCBOFKEN_03149, BCBOFKEN_03210, BCBOFKEN_03728, BCBOFKEN_02816, BCBOFKEN_02657, BCBOFKEN_05726, BCBOFKEN_03855, BCBOFKEN_02598, BCBOFKEN_03857, BCBOFKEN_03360, BCBOFKEN_00914, BCBOFKEN_00323, BCBOFKEN_03194, BCBOFKEN_00404, BCBOFKEN_03632, BCBOFKEN_00720, BCBOFKEN_00036, BCBOFKEN_00321, BCBOFKEN_04735, BCBOFKEN_01966, BCBOFKEN_03795, BCBOFKEN_02107, BCBOFKEN_03568, BCBOFKEN_05697, BCBOFKEN_04550, BCBOFKEN_02322, BCBOFKEN_00103, BCBOFKEN_01145, BCBOFKEN_02212, BCBOFKEN_03718, BCBOFKEN_02214, BCBOFKEN_00363, BCBOFKEN_00898, BCBOFKEN_03519, BCBOFKEN_04030, BCBOFKEN_00167, BCBOFKEN_02311, BCBOFKEN_02324, BCBOFKEN_02607, BCBOFKEN_05432, BCBOFKEN_05434, BCBOFKEN_05085, BCBOFKEN_02393, BCBOFKEN_03991, BCBOFKEN_00938, BCBOFKEN_00286, BCBOFKEN_03185, BCBOFKEN_04545, BCBOFKEN_03388, BCBOFKEN_02210, BCBOFKEN_00688, BCBOFKEN_01846, BCBOFKEN_03248, BCBOFKEN_03522, BCBOFKEN_05960, BCBOFKEN_01721

Subsystem: Alternate Carbon Metabolism